Nucleotide Salvage Pathway in an organism or community that the file does not name
Subsystem of SRR9206015.asm1 (Gibbons-Lab/2021_microbiome_course_data), a genome-scale metabolic model of an organism or community that the file does not name. It holds 123 reactions and 67 genes.
The model file names no subsystems; reactions are grouped by the subsystem or pathway that their identifiers have in BiGG, VMH, KEGG or MetaCyc, so a group may be only a fragment of its pathway.

- 2',3'-Cyclic UMP + H2O => 3 UMP + H+ in the periplasm. 2',3'-cyclic-nucleotide phosphodiesterase (UMP) (periplasm) (EC 3.1.4.16), encoded by k141_216_1.
- 3 UMP + H2O => Phosphate + Uridine in the periplasm. 3'-nucleotidase (UMP) (periplasm) (EC 3.1.3.6), encoded by k141_216_1 or k141_2667_62.
- 2',3'-Cyclic CMP + H2O => 3 CMP + H+ in the periplasm. 2',3'-cyclic-nucleotide phosphodiesterase (CMP) (periplasm) (EC 3.1.4.16), encoded by k141_216_1.
- 3 CMP + H2O => Cytidine + Phosphate in the periplasm. 3'-nucleotidase (CMP) (periplasm) (EC 3.1.3.6), encoded by k141_216_1 or k141_2667_62 or k141_543_16.
- 2',3'-Cyclic AMP + H2O => 3 AMP + H+ in the periplasm. 2',3'-cyclic-nucleotide phosphodiesterase (AMP) (periplasm) (EC 3.1.4.16), encoded by k141_216_1.
- 3 AMP + H2O => Adenosine + Phosphate in the periplasm. 3'-nucleotidase (AMP) (periplasm) (EC 3.1.3.6), encoded by k141_216_1 or k141_2667_62 or k141_543_16.
- 2',3'-Cyclic GMP + H2O => Guanosine 3 phosphate + H+ in the periplasm. 2',3'-cyclic-nucleotide phosphodiesterase (GMP) (periplasm) (EC 3.1.4.16), encoded by k141_216_1.
- Guanosine 3 phosphate + H2O => Guanosine + Phosphate in the periplasm. 3'-nucleotidase (GMP) (periplasm) (EC 3.1.3.6), encoded by k141_216_1 or k141_2667_62.
- AMP + ATP <=> 2 ADP in the cytosol. Adenylate kinase (EC 2.7.4.3), encoded by k141_306_107.
- AMP + GTP <=> ADP + GDP in the cytosol. Adentylate kinase (GTP) (EC 2.7.4.10, 2.7.4.4), encoded by k141_306_107.
- ATP => CAMP + Diphosphate in the cytosol. Adenylate cyclase (EC 4.6.1.1), no gene assigned.
- CAMP + H2O => AMP + H+ in the cytosol. 3',5'-cyclic-nucleotide phosphodiesterase (EC 3.1.4.17, 3.1.4.53), encoded by k141_2725_5.
- ADPribose + H2O => AMP + 2 H+ + Alpha-D-Ribose 5-phosphate in the cytosol. ADPribose diphosphatase (EC 3.6.1.13), encoded by k141_2885_78.
- AMP + H2O => Adenine + Alpha-D-Ribose 5-phosphate in the cytosol. AMP nucleosidase (EC 3.2.2.4), encoded by k141_1522_10.
- Adenine + 5-Phospho-alpha-D-ribose 1-diphosphate => AMP + Diphosphate in the cytosol. Adenine phosphoribosyltransferase (EC 2.4.2.7, 2.4.2.8), encoded by k141_306_108 or k141_3206_170 or k141_3575_42 or k141_382_125 or k141_704_2.
- Adenosine + Phosphate <=> Adenine + Alpha-D-Ribose 1-phosphate in the cytosol. Purine-nucleoside phosphorylase (Adenosine) (EC 2.4.2.1), encoded by k141_1718_2 or k141_2932_14 or k141_369_25.
- Deoxyadenosine + Phosphate <=> 2-Deoxy-D-ribose 1-phosphate + Adenine in the cytosol. Purine-nucleoside phosphorylase (Deoxyadenosine) (EC 2.4.2.1), encoded by k141_1718_2 or k141_2932_14 or k141_369_25.
- Deoxyuridine + Phosphate <=> 2-Deoxy-D-ribose 1-phosphate + Uracil in the cytosol. Deoxyuridine phosphorylase (EC 2.4.2.1, 2.4.2.2, 2.4.2.3, 2.4.2.4), encoded by k141_1718_2 or k141_2932_14 or k141_369_25.
- Deoxyguanosine + Phosphate <=> 2-Deoxy-D-ribose 1-phosphate + Guanine in the cytosol. Purine-nucleoside phosphorylase (Deoxyguanosine) (EC 2.4.2.1, 2.4.2.4), encoded by k141_1718_2 or k141_2932_14 or k141_369_25.
- Deoxyinosine + Phosphate <=> 2-Deoxy-D-ribose 1-phosphate + Hypoxanthine in the cytosol. Purine-nucleoside phosphorylase (Deoxyinosine) (EC 2.4.2.1, 2.4.2.4), encoded by k141_1718_2 or k141_2932_14 or k141_369_25.
- Phosphate + Thymidine <=> 2-Deoxy-D-ribose 1-phosphate + Thymine in the cytosol. Thymidine phosphorylase (EC 2.4.2.2, 2.4.2.4), encoded by k141_2932_14.
- Hypoxanthine + 5-Phospho-alpha-D-ribose 1-diphosphate => IMP + Diphosphate in the cytosol. Hypoxanthine phosphoribosyltransferase (Hypoxanthine) (EC 2.4.2.8), encoded by k141_306_108.
- H2O + IMP => Inosine + Phosphate in the cytosol. 5'-nucleotidase (IMP) (EC 3.1.3.5, 3.1.3.99), encoded by k141_543_16.
- Inosine + Phosphate <=> Hypoxanthine + Alpha-D-Ribose 1-phosphate in the cytosol. Purine-nucleoside phosphorylase (Inosine) (EC 2.4.2.1, 2.4.2.15), encoded by k141_1718_2 or k141_2932_14 or k141_369_25.
- Guanosine + Phosphate <=> Guanine + Alpha-D-Ribose 1-phosphate in the cytosol. Purine-nucleoside phosphorylase (Guanosine) (EC 2.4.2.1, 2.4.2.15), encoded by k141_1718_2 or k141_2932_14 or k141_369_25.
- Guanine + H2O + H+ => Ammonium + Xanthine in the cytosol. Guanine deaminase (EC 3.5.4.3), encoded by k141_382_29.
- Phosphate + Xanthosine <=> Alpha-D-Ribose 1-phosphate + Xanthine in the cytosol. Purine-nucleoside phosphorylase (Xanthosine) (EC 2.4.2.-, 2.4.2.1), encoded by k141_1718_2 or k141_2932_14.
- 5-Phospho-alpha-D-ribose 1-diphosphate + Xanthine => Diphosphate + Xanthosine 5'-phosphate in the cytosol. Xanthine phosphoribosyltransferase (EC 2.4.2.22, 2.4.2.8), encoded by k141_306_108 or k141_382_125.
- H2O + Xanthosine 5'-phosphate => Phosphate + Xanthosine in the cytosol. 5'-nucleotidase (XMP) (EC 3.1.3.5), encoded by k141_216_1 or k141_543_16.
- Guanine + 5-Phospho-alpha-D-ribose 1-diphosphate => GMP + Diphosphate in the cytosol. Guanine phosphoribosyltransferase (EC 2.4.2.22, 2.4.2.7, 2.4.2.8), encoded by k141_306_108 or k141_3206_170 or k141_704_2.
- ATP + GMP <=> ADP + GDP in the cytosol. Guanylate kinase (GMP:ATP) (EC 2.7.4.8), encoded by k141_2913_33.
- GMP + H2O => Guanosine + Phosphate in the cytosol. 5'-nucleotidase (GMP) (EC 3.1.3.5), encoded by k141_216_1 or k141_543_16.
- 5,6-dihydrouracil + NAD+ <=> H+ + NADH + Uracil in the cytosol. Dihydrouracil dehydrogenase (NAD) (EC 1.3.1.1), encoded by k141_1082_47.
- 5-Phospho-alpha-D-ribose 1-diphosphate + Uracil => Diphosphate + UMP in the cytosol. Uracil phosphoribosyltransferase (EC 2.4.2.9), encoded by k141_2885_30.
- H2O + UMP => Phosphate + Uridine in the cytosol. 5'-nucleotidase (UMP) (EC 3.1.3.5), encoded by k141_216_1 or k141_543_16.
- ATP + Uridine => ADP + H+ + UMP in the cytosol. Uridine kinase  ATPUridine (EC 2.7.1.213, 2.7.1.48), encoded by k141_1007_42 or k141_1076_59.
- ATP + UMP <=> ADP + UDP in the cytosol. UMP kinase (EC 2.7.4.14, 2.7.4.22, 2.7.4.4), encoded by k141_1082_45 or k141_2135_120 or k141_2639_3 or k141_3560_1 or (k141_2135_120 and k141_2639_3).
- GTP + Uridine => GDP + H+ + UMP in the cytosol. Uridine kinase (GTP:Uridine) (EC 2.7.1.48), encoded by k141_1007_42 or k141_1076_59.
- 2 ATP + H+ => P1,P4-Bis(5'-adenosyl) tetraphosphate + Diphosphate in the cytosol. Ap4A synthetase (EC 2.7.7), encoded by k141_2133_16 or k141_3540_73.
- P1,P4-Bis(5'-adenosyl) tetraphosphate + H2O => 2 ADP + 2 H+ in the cytosol. Ap4A hydrolase (EC 3.6.1.41), no gene assigned.
- ATP + H2O + H+ => ITP + Ammonium in the cytosol. ATP amine hydrolysis (spontaneous) (EC 3.5.4.17, 3.5.4.18), spontaneous (no gene).
- AMP + ITP <=> ADP + IDP in the cytosol. Adentylate kinase (ITP), encoded by k141_306_107.
- H2O + ITP => H+ + IDP + Phosphate in the cytosol. Nucleoside-triphosphatase (ITP) (EC 3.6.1.5), encoded by k141_2135_110.
- H2O + ITP => H+ + IMP + Diphosphate in the cytosol. Nucleoside triphosphate pyrophosphorylase (itp) (EC 3.6.1.-, 3.6.1.8, 3.6.1.9), encoded by k141_2667_55 or k141_3023_36.
- Cytosine + H2O + H+ => Ammonium + Uracil in the cytosol. Cytosine deaminase (EC 3.5.4.1), encoded by k141_2135_128.
- ATP + CMP <=> ADP + CDP in the cytosol. Cytidylate kinase (CMP) (EC 2.7.4.14, 2.7.4.25), encoded by k141_1082_45 or k141_2639_3 or k141_3560_1.
- ATP + CDP <=> ADP + CTP in the cytosol. Nucleoside-diphosphate kinase (ATP:CDP) (EC 2.7.4.6), encoded by k141_306_107 or k141_3590_21.
- CTP + H2O => CDP + H+ + Phosphate in the cytosol. Nucleoside-triphosphatase (CTP) (EC 3.6.1.15, 3.6.1.5), encoded by k141_2135_110.
- CDP + H+ + Phosphoenolpyruvate => CTP + Pyruvate in the cytosol. Pyruvate kinase(4) (EC 2.7.1.40), encoded by k141_2915_13.
- CTP + H2O => CMP + H+ + Diphosphate in the cytosol. Nucleoside triphosphate pyrophosphorylase (ctp) (EC 3.6.1.65, 3.6.1.8, 3.6.1.9), encoded by k141_3023_36 or k141_3055_21.
- CTP + Reduced thioredoxin => DCTP + H2O + Oxidized thioredoxin in the cytosol. Ribonucleoside triphosphate reductase  CTP (EC 1.17.4.2), encoded by k141_2135_144 or k141_2913_49.
- DCTP + H2O + H+ => DUTP + Ammonium in the cytosol. DCTP deaminase (EC 3.5.4.13), encoded by k141_1082_31.
- DUTP + H2O => DUMP + H+ + Diphosphate in the cytosol. DUTP diphosphatase (EC 3.6.1.-, 3.6.1.23, 3.6.1.9), encoded by k141_3023_36 or k141_3574_106.
- DUMP + H2O => Deoxyuridine + Phosphate in the cytosol. 5'-nucleotidase (dUMP) (EC 3.1.3.5, 3.1.3.89), encoded by k141_216_1 or k141_543_16.
- ATP + Deoxyuridine => ADP + DUMP + H+ in the cytosol. Deoxyuridine kinase (ATP:Deoxyuridine) (EC 2.7.1.145, 2.7.1.21), encoded by k141_2135_90.
- DUMP + 5,10-Methylenetetrahydrofolate => 7,8-Dihydrofolate + DTMP in the cytosol. Thymidylate synthase (EC 2.1.1.45), encoded by k141_2639_17.
- ATP + DTMP <=> ADP + DTDP in the cytosol. DTMP kinase (EC 2.7.4.12, 2.7.4.13, 2.7.4.9), no gene assigned.
- ATP + DTDP <=> ADP + DTTP in the cytosol. Nucleoside-diphosphate kinase (ATP:dTDP) (EC 2.7.4.6), encoded by k141_306_107 or k141_3590_21.
- DTTP + H2O => DTMP + H+ + Diphosphate in the cytosol. Nucleoside triphosphate pyrophosphorylase (dttp) (EC 3.6.1.19, 3.6.1.9), encoded by k141_2820_16 or k141_3023_36.
- DTMP + H2O => Phosphate + Thymidine in the cytosol. 5'-nucleotidase (dTMP) (EC 3.1.3.35, 3.1.3.5, 3.1.3.89), encoded by k141_216_1 or k141_543_16.
- ATP + Thymidine => ADP + DTMP + H+ in the cytosol. Thymidine kinase (ATP:thymidine) (EC 2.7.1.145, 2.7.1.21), encoded by k141_2135_90.
- ATP + DUMP <=> ADP + DUDP in the cytosol. Uridylate kinase (dUMP) (EC 2.7.4.13, 2.7.4.4, 2.7.4.9), encoded by k141_2135_120 or k141_2639_3 or k141_382_100.
- ATP + DUDP <=> ADP + DUTP in the cytosol. Nucleoside-diphosphate kinase (ATP:dUDP) (EC 2.7.4.6), encoded by k141_306_107 or k141_3590_21.
- ATP + DCDP <=> ADP + DCTP in the cytosol. Nucleoside-diphosphate kinase (ATP:dCDP) (EC 2.7.4.6), encoded by k141_306_107 or k141_3590_21.
- DCTP + H2O => DCMP + H+ + Diphosphate in the cytosol. Nucleoside triphosphate pyrophosphorylase (dctp) (EC 3.6.1.12, 3.6.1.65, 3.6.1.9), encoded by k141_3023_36 or k141_3055_21.
- ATP + DCMP <=> ADP + DCDP in the cytosol. Cytidylate kinase (dCMP) (EC 2.7.4.13, 2.7.4.14, 2.7.4.25), encoded by k141_2639_3 or k141_3560_1.
- DCMP + H2O => Deoxycytidine + Phosphate in the cytosol. 5'-nucleotidase (dCMP) (EC 3.1.3.5, 3.1.3.89), encoded by k141_216_1 or k141_543_16.
- Deoxycytidine + H2O + H+ => Deoxyuridine + Ammonium in the cytosol. Deoxycytidine deaminase (EC 3.5.4.5), encoded by k141_1082_31.
- CTP + Flavodoxin (reduced) - obsolete => DCTP + Flavodoxin (oxidized) - obsolete + H2O in the cytosol. Ribonucleoside-triphosphate reductase (CTP) (flavodoxin), encoded by k141_2913_49 or (k141_1173_32 and k141_2913_49) or (k141_1258_2 and k141_2913_49) or (k141_2913_49 and k141_382_23).
- CDP + Reduced thioredoxin => DCDP + H2O + Oxidized thioredoxin in the cytosol. Ribonucleoside-diphosphate reductase (CDP) (EC 1.17.4.1), encoded by k141_1031_10 or k141_1076_20 or k141_1278_10 or k141_2135_144 or k141_3157_31 or (k141_1076_20 and k141_3157_31) or (k141_2135_144 and k141_3157_31).
- 2 GTP => Cyclic diguanosine monophosphate + 2 Diphosphate in the cytosol. Diguanylate cyclase, encoded by k141_1442_14 or k141_2667_22 or k141_341_9 or k141_3657_39 or k141_3684_2.
- GTP + 2 H2O => GMP + 2 H+ + 2 Phosphate in the cytosol. GTP diphosphohydrolase (EC 3.6.1.5), encoded by k141_543_10.
- GTP + H2O + H+ => Ammonium + XTP in the cytosol. GTP amine hydrolysis (spontaneous), spontaneous (no gene).
- H2O + XTP => H+ + Diphosphate + Xanthosine 5'-phosphate in the cytosol. Nucleoside triphosphate pyrophosphorylase (xtp) (EC 3.6.1.-, 3.6.1.66), encoded by k141_2667_55 or k141_3023_36.
- GTP => 3',5'-Cyclic GMP + Diphosphate in the cytosol. Guanylate cyclase (EC 4.6.1.1, 4.6.1.2), encoded by k141_1173_39 or k141_2235_1.
- 3',5'-Cyclic GMP + H2O => GMP + H+ in the cytosol. 3',5'-cyclic-nucleotide phosphodiesterase (EC 3.1.4.17, 3.1.4.35), encoded by k141_2725_5.
- 5-Phosphoguanylyl(3->5)guanosine + H2O => 2 GMP + H+ in the cytosol. Linear diguanylate phosphodiesterase, no gene assigned.
- ATP + GDP <=> ADP + GTP in the cytosol. Nucleoside-diphosphate kinase (ATP:GDP) (EC 2.7.4.6), encoded by k141_306_107 or k141_3590_21.
- ATP + UDP <=> ADP + UTP in the cytosol. Nucleoside-diphosphate kinase (ATP:UDP) (EC 2.7.4.6), encoded by k141_306_107 or k141_3590_21.
- H2O + UTP => H+ + Diphosphate + UMP in the cytosol. Nucleoside triphosphate pyrophosphorylase (utp) (EC 3.6.1.8, 3.6.1.9), encoded by k141_2820_16 or k141_3023_36.
- Reduced thioredoxin + UTP => DUTP + H2O + Oxidized thioredoxin in the cytosol. Ribonucleoside triphosphate reductase  UTP (EC 1.17.4.2), encoded by k141_2135_144 or k141_2913_49.
- Flavodoxin (reduced) - obsolete + UTP => DUTP + Flavodoxin (oxidized) - obsolete + H2O in the cytosol. Ribonucleoside-triphosphate reductase (UTP) (flavodoxin), encoded by k141_2913_49 or (k141_1173_32 and k141_2913_49) or (k141_1258_2 and k141_2913_49) or (k141_2913_49 and k141_382_23).
- ATP + H+ + Nicotinate D-ribonucleotide <=> Deamino-NAD+ + Diphosphate in the cytosol. Nicotinate-nucleotide adenylyltransferase (EC 2.7.7.1, 2.7.7.18), encoded by k141_2913_32.
- H2O + Xanthosine 5'-phosphate => Phosphate + Xanthosine in the periplasm. 5'-nucleotidase (XMP) (EC 3.1.3.5), encoded by k141_216_1.
- DIMP C10H12N4O7P + H2O => Deoxyinosine + Phosphate in the periplasm. 5'-nucleotidase (dIMP) (periplasm), encoded by k141_216_1.
- DUMP + H2O => Deoxyuridine + Phosphate in the periplasm. 5'-nucleotidase (dUMP) (EC 3.1.3.5, 3.1.3.89), encoded by k141_216_1.
- H2O + UMP => Phosphate + Uridine in the periplasm. 5'-nucleotidase (UMP) (EC 3.1.3.5), encoded by k141_216_1 or k141_2667_62.
- DCMP + H2O => Deoxycytidine + Phosphate in the periplasm. 5'-nucleotidase (dCMP) (EC 3.1.3.5, 3.1.3.89), encoded by k141_216_1.
- CMP + H2O => Cytidine + Phosphate in the cytosol. 5'-nucleotidase (CMP) (EC 3.1.3.5, 3.1.3.91), encoded by k141_216_1 or k141_543_16.
- ATP + Cytidine => ADP + CMP + H+ in the cytosol. ATP:cytidine 5'-phosphotransferase (EC 2.7.1.213, 2.7.1.48), encoded by k141_1007_42 or k141_1076_59.
- Cytidine + GTP => CMP + GDP + H+ in the cytosol. Cytidine kinase (GTP) (EC 2.7.1.213, 2.7.1.48), encoded by k141_1007_42 or k141_1076_59.
- DTMP + H2O => Phosphate + Thymidine in the periplasm. 5'-nucleotidase (dTMP) (EC 3.1.3.35, 3.1.3.5, 3.1.3.89), encoded by k141_216_1.
- DAMP + H2O => Deoxyadenosine + Phosphate in the periplasm. 5'-nucleotidase (dAMP) (EC 3.1.3.5, 3.1.3.89), encoded by k141_216_1.
- AMP + H2O => Adenosine + Phosphate in the cytosol. 5'-nucleotidase (AMP) (EC 3.1.3.5), encoded by k141_216_1 or k141_543_16.
- Adenosine + H2O + H+ => Inosine + Ammonium in the cytosol. Adenosine deaminase (EC 3.5.4.4), encoded by k141_2135_128.
- Adenosine + ATP => ADP + AMP + H+ in the cytosol. Adenosine kinase (EC 2.7.1.20, 2.7.1.74), encoded by k141_2885_40 or k141_306_107.
- DGMP + H2O => Deoxyguanosine + Phosphate in the periplasm. 5'-nucleotidase (dGMP) (EC 3.1.3.5, 3.1.3.89), encoded by k141_216_1.
- GTP + H2O => GDP + H+ + Phosphate in the cytosol. Nucleoside-triphosphatase (GTP) (EC 3.6.1.15, 3.6.1.5, 3.6.5.1, 3.6.5.2, 3.6.5.3, 3.6.5.4, 3.6.5.5, 3.6.5.6), encoded by k141_2135_102 or k141_2135_110 or k141_3309_52 or k141_3574_160 or k141_543_46 or (k141_1278_32 and k141_2667_55 and k141_3309_52 and k141_3309_64).
- GTP + H2O => GMP + H+ + Diphosphate in the cytosol. Nucleoside triphosphate pyrophosphorylase (gtp) (EC 3.6.1.-, 3.6.1.8, 3.6.1.9), encoded by k141_2885_78 or k141_3023_36.
- ATP + H2O => AMP + H+ + Diphosphate in the cytosol. Nucleoside triphosphate pyrophosphorylase (atp) (EC 3.6.1.8, 3.6.1.9), encoded by k141_3023_36.
- GTP + H2O => Guanosine + Inorganic triphosphate in the cytosol. Nucleoside triphosphate tripolyhydrolase, encoded by k141_3574_116.
- H+ + Phosphoenolpyruvate + UDP => Pyruvate + UTP in the cytosol. Pyruvate kinase(2) (EC 2.7.1.40), encoded by k141_2915_13.
- GDP + H+ + Phosphoenolpyruvate => GTP + Pyruvate in the cytosol. Pyruvate kinase(3) (EC 2.7.1.40), encoded by k141_2915_13.
- ADP + Reduced thioredoxin => DADP + H2O + Oxidized thioredoxin in the cytosol. Ribonucleoside-diphosphate reductase (ADP) (EC 1.17.4.1), encoded by k141_1031_10 or k141_1076_20 or k141_1278_10 or k141_2135_144 or k141_3157_31 or (k141_1076_20 and k141_3157_31) or (k141_2135_144 and k141_3157_31).
- ATP + DAMP <=> ADP + DADP in the cytosol. Deoxyadenylate kinase (EC 2.7.4.11, 2.7.4.13, 2.7.4.3), encoded by k141_306_107.
- ATP + DADP <=> ADP + DATP in the cytosol. Nucleoside-diphosphate kinase (ATP:dADP) (EC 2.7.4.6), encoded by k141_306_107 or k141_3590_21.
- DATP + H2O + H+ => DITP(4-) + Ammonium in the cytosol. DATP amine hydrolysis (spontaneous), spontaneous (no gene).
- DITP(4-) + H2O => DIMP C10H12N4O7P + H+ + Diphosphate in the cytosol. Nucleoside triphosphate pyrophosphorylase (ditp) (EC 3.6.1.-, 3.6.1.66), encoded by k141_2667_55 or k141_3023_36.
- DIMP C10H12N4O7P + H2O => Deoxyinosine + Phosphate in the cytosol. 5'-nucleotidase (dIMP), encoded by k141_543_16.
- DATP + H2O => DAMP + H+ + Diphosphate in the cytosol. Nucleoside triphosphate pyrophosphorylase (datp) (EC 3.6.1.19, 3.6.1.9), encoded by k141_3023_36.
- DAMP + H2O => Deoxyadenosine + Phosphate in the cytosol. 5'-nucleotidase (dAMP) (EC 3.1.3.5, 3.1.3.89), encoded by k141_1007_12 or k141_216_1 or k141_543_16.
- Deoxyadenosine + H2O + H+ => Deoxyinosine + Ammonium in the cytosol. Deoxyadenosine deaminase (EC 3.5.4.4), encoded by k141_2135_128.
- GDP + Reduced thioredoxin => DGDP + H2O + Oxidized thioredoxin in the cytosol. Ribonucleoside-diphosphate reductase (GDP) (EC 1.17.4.1), encoded by k141_1031_10 or k141_1076_20 or k141_1278_10 or k141_2135_144 or k141_3157_31 or (k141_1076_20 and k141_3157_31) or (k141_2135_144 and k141_3157_31).
- ATP + DGMP <=> ADP + DGDP in the cytosol. Deoxyguanylate kinase (dGMP:ATP) (EC 2.7.4.12, 2.7.4.13, 2.7.4.8), encoded by k141_2913_33.
- ATP + DGDP <=> ADP + DGTP in the cytosol. Nucleoside-diphosphate kinase (ATP:dGDP) (EC 2.7.4.6), encoded by k141_306_107 or k141_3590_21.
- DGTP + H2O => DGMP + H+ + Diphosphate in the cytosol. Nucleoside triphosphate pyrophosphorylase (dgtp) (EC 3.6.1.-, 3.6.1.19, 3.6.1.9), encoded by k141_2885_78 or k141_3023_36.
- DGMP + H2O => Deoxyguanosine + Phosphate in the cytosol. 5'-nucleotidase (dGMP) (EC 3.1.3.5, 3.1.3.89), encoded by k141_216_1 or k141_543_16.
- DGTP + H2O => Deoxyguanosine + Inorganic triphosphate in the cytosol. Nucleoside triphosphate tripolyhydrolase (EC 3.1.5.1), encoded by k141_3574_116.
- Reduced thioredoxin + UDP => DUDP + H2O + Oxidized thioredoxin in the cytosol. Ribonucleoside-diphosphate reductase (UDP) (EC 1.17.4.1), encoded by k141_1031_10 or k141_1076_20 or k141_1278_10 or k141_2135_144 or k141_3157_31 or (k141_1076_20 and k141_3157_31) or (k141_2135_144 and k141_3157_31).
- ATP + Reduced thioredoxin => DATP + H2O + Oxidized thioredoxin in the cytosol. Ribonucleoside triphosphate reductase  ATP (EC 1.17.4.2), encoded by k141_2135_144 or k141_2913_49.
- ATP + Flavodoxin (reduced) - obsolete => DATP + Flavodoxin (oxidized) - obsolete + H2O in the cytosol. Ribonucleoside-triphosphate reductase (ATP) (flavodoxin), encoded by k141_2913_49 or (k141_1173_32 and k141_2913_49) or (k141_1258_2 and k141_2913_49) or (k141_2913_49 and k141_382_23).
- GTP + Reduced thioredoxin => DGTP + H2O + Oxidized thioredoxin in the cytosol. Ribonucleoside triphosphate reductase  GTP (EC 1.17.4.2), encoded by k141_2135_144 or k141_2913_49.
- Flavodoxin (reduced) - obsolete + GTP => DGTP + Flavodoxin (oxidized) - obsolete + H2O in the cytosol. Ribonucleoside-triphosphate reductase (GTP) (flavodoxin), encoded by k141_2913_49 or (k141_1173_32 and k141_2913_49) or (k141_1258_2 and k141_2913_49) or (k141_2913_49 and k141_382_23).